One subsystem of YL45 (AGStecher/OMM12-Resource), a genome-scale metabolic model of Turicimonas muris: 7 reactions and 1 gene.

- H2O + Acetamide → NH3 + Acetate in the cytosol. Acetamide amidohydrolase (EC 3.5.1.4), encoded by QQQ97827_1.
- H2O + H+ + 2-Phenylacetamide → NH3 + PACT in the cytosol. 2-phenylacetamide amidohydrolase (EC 3.5.1.4), encoded by QQQ97827_1.
- H2O + Indole-3-acetamide → NH3 + Indoleacetate in the cytosol. Indole-3-acetamide amidohydrolase (EC 3.5.1.4), encoded by QQQ97827_1.
- H2O + 4-Guanidinobutanamide → NH3 + 4-Guanidinobutanoate in the cytosol. 4-Guanidinobutanamide amidohydrolase (EC 3.5.1.4), encoded by QQQ97827_1.
- H2O + Acrylamide → NH3 + Acrylate in the cytosol. AMID5 (EC 3.5.1.4), encoded by QQQ97827_1.
- H2O + Benzamide → NH3 + Benzoate in the cytosol. Acylamide aminohydrolase (EC 3.5.1.4), encoded by QQQ97827_1.
- H2O + Monocarboxylic acid amide → NH3 + Carboxylic acid in the cytosol. Monocarboxylic acid amide amidohydrolase (EC 3.5.1.4), encoded by QQQ97827_1.

Subsystem: acrylonitrile degradation I